Path2Models BMID000000142068: Aminoacyl-tRNA biosynthesis
Organism: Chlamydia trachomatis L2b/Ams1
26 reactions and 42 genes.
The model assigns no subsystems; reactions are grouped by the KEGG pathway of their KEGG reaction, so a group may be only a fragment of its pathway. Arrows are two-way because the pipeline did not curate directions.

1. 10-Formyltetrahydrofolate:L-methionyl-tRNA N-formyltransferase, EC 2.1.2.9
   (6S)-5,6,7,8-tetrahydrofolate + N-formylmethionyl-tRNA(fMet) <-> 10-formyltetrahydrofolate(2-) + Met-tRNA(Met)  (intracellular)
   Genes: L2BAMS1_00556
   KEGG R03940

2. L-Methionine:tRNAMet ligase (AMP-forming), EC 6.1.1.10
   H(+) + diphosphate(3-) + AMP + Met-tRNA(Met) <-> ATP + L-methionine zwitterion + tRNA(Met)  (intracellular)
   Genes: L2BAMS1_00034 or MetaCyc_GJU4_33_MONOMER
   KEGG R03659

3. L-Cysteine:tRNA(Cys) ligase (AMP-forming), EC 6.1.1.16
   H(+) + ATP + L-cysteine zwitterion + tRNA(Cys) <-> diphosphate(3-) + AMP + L-cysteinyl-tRNA(Cys)  (intracellular)
   Genes: L2BAMS1_00831 or MetaCyc_GJU4_831_MONOMER
   KEGG R03650

4. L-glutamate:tRNA(Glu) ligase (AMP-forming), EC 6.1.1.17, 6.1.1.24
   ATP + L-glutamate + tRNA(Glu) <-> diphosphate(3-) + AMP + L-glutamyl-tRNA(Glu)  (intracellular)
   Genes: L2BAMS1_00464 or MetaCyc_GJU4_472_MONOMER
   KEGG R05578

5. Glu-tRNA(Gln):L-glutamine amido-ligase(ADP-forming), EC 6.3.5.7
   H2O + ATP + L-glutamine zwitterion + L-glutamyl-tRNA(Glu) <-> 2 H(+) + ADP + L-glutamate + Gln-tRNA(Gln) + phosphate  (intracellular)
   Genes: L2BAMS1_00003 or L2BAMS1_00004 or L2BAMS1_00005 or MetaCyc_GJU4_3_MONOMER
   KEGG R03905

6. L-Glutamine:tRNA(Gln) ligase (AMP-forming), EC 6.1.1.18
   H(+) + diphosphate(3-) + AMP + Gln-tRNA(Gln) <-> ATP + L-glutamine zwitterion + tRNA(Gln)  (intracellular)
   KEGG R03652

7. Asp-tRNA(Asn):L-glutamine amido-ligase (ADP-forming), EC 6.3.5.6
   H2O + ATP + L-glutamine zwitterion + L-aspartyl-tRNA(Asn) <-> 2 H(+) + ADP + L-glutamate + Asn-tRNA(Asn) + phosphate  (intracellular)
   Genes: L2BAMS1_00003 or L2BAMS1_00004 or L2BAMS1_00005 or MetaCyc_GJU4_3_MONOMER
   KEGG R04212

8. L-Asparagine:tRNA(Asn) ligase (AMP-forming), EC 6.1.1.22
   H(+) + diphosphate(3-) + AMP + Asn-tRNA(Asn) <-> L-asparagine zwitterion + ATP + tRNA(Asn)  (intracellular)
   KEGG R03648

9. L-Aspartate:tRNAAsp ligase (AMP-forming), EC 6.1.1.-, 6.1.1.23
   ATP + L-aspartate(1-) + tRNA(Asn) <-> diphosphate(3-) + AMP + L-aspartyl-tRNA(Asn)  (intracellular)
   KEGG R03647

10. L-Aspartate:tRNA(Asp) ligase (AMP-forming), EC 6.1.1.12, 6.1.1.23
   ATP + L-aspartate(1-) + tRNA(Asp) <-> diphosphate(3-) + AMP + L-aspartyl-tRNA(Asn)  (intracellular)
   Genes: L2BAMS1_00569 or MetaCyc_GJU4_573_MONOMER
   KEGG R05577

11. L-Isoleucine:tRNA(Ile) ligase (AMP-forming), EC 6.1.1.5
   H(+) + diphosphate(3-) + AMP + L-isoleucyl-tRNA(Ile) <-> L-isoleucine zwitterion + ATP + tRNA(Ile)  (intracellular)
   Genes: L2BAMS1_00021
   KEGG R03656

12. L-Histidine:tRNA(His) ligase (AMP-forming), EC 6.1.1.21
   H(+) + diphosphate(3-) + AMP + L-histidyl-tRNA(His) <-> L-histidine zwitterion + ATP + tRNA(His)  (intracellular)
   Genes: L2BAMS1_00570 or MetaCyc_GJU4_574_MONOMER
   KEGG R03655

13. L-Phenylalanine:tRNA(Ala) ligase (AMP-forming), EC 6.1.1.20
   H(+) + diphosphate(3-) + AMP + L-phenylalanyl-tRNA(Phe) <-> ATP + tRNA(Phe) + L-phenylalanine  (intracellular)
   Genes: L2BAMS1_00497 or L2BAMS1_00889 or MetaCyc_GJU4_505_MONOMER or MetaCyc_GJU4_890_MONOMER
   KEGG R03660

14. L-Arginine:tRNA(Arg) ligase (AMP-forming), EC 6.1.1.19
   2 H(+) + diphosphate(3-) + AMP + Arg-tRNA(Arg) <-> ATP + L-argininium(1+) + tRNA(Arg)  (intracellular)
   Genes: L2BAMS1_00473 or MetaCyc_GJU4_481_MONOMER
   KEGG R03646

15. glycine:tRNA(Gly) ligase (AMP-forming), EC 6.1.1.14
   H(+) + diphosphate(3-) + AMP + glycyl-tRNA(Gly) <-> glycine + ATP + tRNA(Gly)  (intracellular)
   Genes: L2BAMS1_00844 or MetaCyc_GJU4_846_MONOMER
   KEGG R03654

16. L-Serine:tRNA(Ser) ligase (AMP-forming), EC 6.1.1.11
   H(+) + diphosphate(3-) + AMP + L-seryl-tRNA(Ser) <-> ATP + L-serine + tRNA(Ser)  (intracellular)
   Genes: L2BAMS1_00769 or MetaCyc_GJU4_770_MONOMER
   KEGG R03662

17. L-serine:tRNASec ligase (AMP-forming), EC 6.1.1.11
   H(+) + ATP + L-serine + tRNA(Sec) <-> diphosphate(3-) + AMP + L-seryl-tRNA(Sec)  (intracellular)
   Genes: L2BAMS1_00769 or MetaCyc_GJU4_770_MONOMER
   KEGG R08218

18. L-Valine:tRNAVal ligase (AMP-forming), EC 6.1.1.9
   H(+) + diphosphate(3-) + AMP + L-valyl-tRNA(Val) <-> L-valine zwitterion + ATP + tRNA(Val)  (intracellular)
   Genes: L2BAMS1_00307 or MetaCyc_GJU4_316_MONOMER
   KEGG R03665

19. L-Alanine:tRNA(Ala) ligase (AMP-forming), EC 6.1.1.7
   H(+) + diphosphate(3-) + AMP + Ala-tRNA(Ala) <-> ATP + L-alanine zwitterion + tRNA(Ala)  (intracellular)
   Genes: L2BAMS1_00793 or MetaCyc_GJU4_794_MONOMER
   KEGG R03038

20. L-Lysine:tRNALys ligase (AMP-forming), EC 6.1.1.6
   H(+) + ATP + L-lysinium(1+) + MNXM95609 <-> diphosphate(3-) + AMP + L-lysyl-tRNA(Lys)  (intracellular)
   Genes: L2BAMS1_00830 or MetaCyc_GJU4_830_MONOMER
   KEGG R03658

21. L-Leucine:tRNA(Leu) ligase (AMP-forming), EC 6.1.1.4
   H(+) + diphosphate(3-) + AMP + Leu-tRNA(Leu) <-> L-leucine zwitterion + ATP + tRNA(Leu)  (intracellular)
   Genes: L2BAMS1_00212 or MetaCyc_GJU4_220_MONOMER
   KEGG R03657

22. L-Threonine:tRNA(Thr) ligase (AMP-forming), EC 6.1.1.3
   H(+) + diphosphate(3-) + AMP + L-threonyl-tRNA(Thr) <-> L-threonine zwitterion + ATP + tRNA(Thr)  (intracellular)
   Genes: L2BAMS1_00608 or MetaCyc_GJU4_612_MONOMER
   KEGG R03663

23. L-Tryptophan -tRNA(Trp) ligase (AMP-forming), EC 6.1.1.2
   H(+) + diphosphate(3-) + AMP + L-tryptophyl-tRNA(Trp) <-> ATP + tRNA(Trp) + L-tryptophan zwitterion  (intracellular)
   Genes: L2BAMS1_00612 or MetaCyc_GJU4_616_MONOMER
   KEGG R03664

24. L-Tyrosine:tRNA(Tyr) ligase (AMP-forming), EC 6.1.1.1
   H(+) + diphosphate(3-) + AMP + L-tyrosyl-tRNA(Tyr) <-> ATP + L-tyrosine zwitterion + tRNA(Tyr)  (intracellular)
   Genes: L2BAMS1_00065 or MetaCyc_GJU4_66_MONOMER
   KEGG R02918

25. L-proline:tRNA(Pro) ligase (AMP-forming), EC 6.1.1.15
   H(+) + diphosphate(3-) + AMP + L-prolyl-tRNA(Pro) <-> L-proline + ATP + tRNA(Pro)  (intracellular)
   Genes: L2BAMS1_00407 or MetaCyc_GJU4_415_MONOMER
   KEGG R03661

26. L-Glutamate:tRNA(Gln) ligase (AMP-forming), EC 6.1.1.24
   H(+) + ATP + tRNA(Gln) + L-glutamate <-> diphosphate(3-) + AMP + L-glutamyl-tRNA(Glu)  (intracellular)
   Genes: MetaCyc_GJU4_472_MONOMER
   KEGG R03651

Genes: L2BAMS1_00556, L2BAMS1_00464, MetaCyc_GJU4_472_MONOMER, L2BAMS1_00021, L2BAMS1_00570, MetaCyc_GJU4_574_MONOMER, L2BAMS1_00497, L2BAMS1_00889, MetaCyc_GJU4_505_MONOMER, MetaCyc_GJU4_890_MONOMER, L2BAMS1_00473, MetaCyc_GJU4_481_MONOMER, L2BAMS1_00831, MetaCyc_GJU4_831_MONOMER, L2BAMS1_00844, MetaCyc_GJU4_846_MONOMER, L2BAMS1_00569, MetaCyc_GJU4_573_MONOMER, L2BAMS1_00769, MetaCyc_GJU4_770_MONOMER, L2BAMS1_00034, MetaCyc_GJU4_33_MONOMER, L2BAMS1_00307, MetaCyc_GJU4_316_MONOMER, L2BAMS1_00793, MetaCyc_GJU4_794_MONOMER, L2BAMS1_00830, MetaCyc_GJU4_830_MONOMER, L2BAMS1_00212, MetaCyc_GJU4_220_MONOMER, L2BAMS1_00608, MetaCyc_GJU4_612_MONOMER, L2BAMS1_00612, MetaCyc_GJU4_616_MONOMER, L2BAMS1_00065, MetaCyc_GJU4_66_MONOMER, L2BAMS1_00407, MetaCyc_GJU4_415_MONOMER, L2BAMS1_00003, L2BAMS1_00004, L2BAMS1_00005, MetaCyc_GJU4_3_MONOMER